AGORA2 Acinetobacter baumannii NIPH 146: Transport, periplasmatic (part 1 of 2)
Organism: Acinetobacter baumannii NIPH 146
313 reactions.

- 2-Hydroxyphenylacetate [extracellular space] <-> 2-Hydroxyphenylacetate [periplasm]. 2-Hydroxyphenylacetate diffusion extracellular to periplasm, no gene assigned.
- 2-Hydroxyphenylacetate [periplasm] + H+ [periplasm] <-> 2-Hydroxyphenylacetate [cytosol] + H+ [cytosol]. 2-Hydroxyphenylacetate transport in via proton symport reversible, periplasmatic, no gene assigned.
- 4-Aminobutanoate [extracellular space] <-> 4-Aminobutanoate [periplasm]. 4-Aminobutanoate diffusion extracellular to periplasm, no gene assigned.
- 4-Aminobutanoate [periplasm] + H+ [periplasm] <-> 4-Aminobutanoate [cytosol] + H+ [cytosol]. Transport of 4-Aminobutyrate  via Proton Symport, Reversible, periplasmatic, no gene assigned.
- 4-hydroxyphenylacetate [extracellular space] <-> 4-hydroxyphenylacetate [periplasm]. 4-hydroxyphenylacetate diffusion extracellular to periplasm, no gene assigned.
- 4-hydroxyphenylacetate [periplasm] + H+ [periplasm] <-> 4-hydroxyphenylacetate [cytosol] + H+ [cytosol]. hydroxyphenylacetate transport in via proton symporter, periplasmatic, no gene assigned.
- 7-Aminoclonazepam [extracellular space] <-> 7-Aminoclonazepam [periplasm]. 7-Aminoclonazepam diffusion extracellular to periplasm, no gene assigned.
- 7-Aminoclonazepam [periplasm] <-> 7-Aminoclonazepam [cytosol]. 7-Aminoclonazepam transport, reversible, hypothetical reaction, periplasmatic, no gene assigned.
- Acetoacetate [extracellular space] <-> Acetoacetate [periplasm]. acetoacetate diffusion extracellular to periplasm, no gene assigned.
- Acetoacetate [periplasm] + H+ [periplasm] <-> Acetoacetate [cytosol] + H+ [cytosol]. Acetoacetate Transport via Proton Symport, periplasmatic, no gene assigned.
- Acetaldehyde [extracellular space] <-> Acetaldehyde [periplasm]. acetaldehyde diffusion extracellular to periplasm, no gene assigned.
- Acetaldehyde [periplasm] <-> Acetaldehyde [cytosol]. Acetaldehyde Reversible Transport, periplasmatic, no gene assigned.
- N-acetyl-D-glucosamine [extracellular space] <-> N-acetyl-D-glucosamine [periplasm]. N-acetyl-D-glucosamine diffusion extracellular to periplasm, no gene assigned.
- N-acetyl-D-glucosamine [periplasm] + Phosphoenolpyruvate [cytosol] -> N-acetyl-D-glucosamine 6-phosphate(2-) [cytosol] + Pyruvate [cytosol]. N-Acetyl-D-glucosamine transport via PEP:Pyr PTS, periplasmatic, no gene assigned.
- Acetate [extracellular space] <-> Acetate [periplasm]. acetate diffusion extracellular to periplasm, no gene assigned.
- Acetate [periplasm] <-> Acetate [cytosol]. acetate transporter, periplasmatic, no gene assigned.
- Adenine [extracellular space] <-> Adenine [periplasm]. Adenine diffusion extracellular to periplasm, no gene assigned.
- Adenosylcobalamin [extracellular space] <-> Adenosylcobalamin [periplasm]. Adenosylcobalamin diffusion extracellular to periplasm, no gene assigned.
- Adenosylcobalamin [periplasm] + ATP [cytosol] + H2O [cytosol] -> Adenosylcobalamin [cytosol] + ADP [cytosol] + H+ [cytosol] + phosphate [cytosol]. Adenosylcobalamin transport via ABC system, periplasmatic, no gene assigned.
- 2-Oxoglutarate [extracellular space] <-> 2-Oxoglutarate [periplasm]. 2-Oxoglutarate diffusion extracellular to periplasm, no gene assigned.
- 2-Oxoglutarate [periplasm] + H+ [periplasm] <-> 2-Oxoglutarate [cytosol] + H+ [cytosol]. 2-oxoglutarate reversible transport via symport, periplasmatic, no gene assigned.
- L-alanyl-L-aspartate [extracellular space] <-> L-alanyl-L-aspartate [periplasm]. L-alanyl-L-aspartate diffusion extracellular to periplasm, no gene assigned.
- L-alanyl-L-aspartate [periplasm] + ATP [cytosol] + H2O [cytosol] -> ADP [cytosol] + L-alanyl-L-aspartate [cytosol] + H+ [cytosol] + phosphate [cytosol]. L-alanyl-L-aspartate transport via ABC system, periplasmatic, no gene assigned.
- L-alanyl-L-glutamine [extracellular space] <-> L-alanyl-L-glutamine [periplasm]. L-alanyl-L-glutamine diffusion extracellular to periplasm, no gene assigned.
- L-alanyl-L-glutamine [periplasm] + ATP [cytosol] + H2O [cytosol] -> ADP [cytosol] + L-alanyl-L-glutamine [cytosol] + H+ [cytosol] + phosphate [cytosol]. L-alanyl-L-glutamine transport via ABC system, periplasmatic, no gene assigned.
- L-alanyl-L-glutamate [extracellular space] <-> L-alanyl-L-glutamate [periplasm]. L-alanyl-L-glutamate diffusion extracellular to periplasm, no gene assigned.
- L-alanyl-L-glutamate [periplasm] + ATP [cytosol] + H2O [cytosol] -> ADP [cytosol] + L-alanyl-L-glutamate [cytosol] + H+ [cytosol] + phosphate [cytosol]. L-alanyl-L-glutamate transport via ABC system, periplasmatic, no gene assigned.
- L-alanylglycine [extracellular space] <-> L-alanylglycine [periplasm]. L-alanylglycine diffusion extracellular to periplasm, no gene assigned.
- L-alanylglycine [periplasm] + ATP [cytosol] + H2O [cytosol] -> ADP [cytosol] + L-alanylglycine [cytosol] + H+ [cytosol] + phosphate [cytosol]. L-alanylglycine transport via ABC system, periplasmatic, no gene assigned.
- L-alanyl-L-histidine [extracellular space] <-> L-alanyl-L-histidine [periplasm]. L-alanyl-L-histidine diffusion extracellular to periplasm, no gene assigned.
- L-alanyl-L-histidine [periplasm] + ATP [cytosol] + H2O [cytosol] -> ADP [cytosol] + L-alanyl-L-histidine [cytosol] + H+ [cytosol] + phosphate [cytosol]. L-alanyl-L-histidine transport via ABC system, periplasmatic, no gene assigned.
- L-alanyl-L-leucine [extracellular space] <-> L-alanyl-L-leucine [periplasm]. L-alanyl-L-leucine diffusion extracellular to periplasm, no gene assigned.
- L-alanyl-L-leucine [periplasm] + ATP [cytosol] + H2O [cytosol] -> ADP [cytosol] + L-alanyl-L-leucine [cytosol] + H+ [cytosol] + phosphate [cytosol]. L-alanyl-L-leucine transport via ABC system, periplasmatic, no gene assigned.
- L-alanyl-L-threonine [extracellular space] <-> L-alanyl-L-threonine [periplasm]. L-alanyl-L-threonine diffusion extracellular to periplasm, no gene assigned.
- L-alanyl-L-threonine [periplasm] + ATP [cytosol] + H2O [cytosol] -> ADP [cytosol] + L-alanyl-L-threonine [cytosol] + H+ [cytosol] + phosphate [cytosol]. L-alanyl-L-threonine transport via ABC system, periplasmatic, no gene assigned.
- D-alanine [extracellular space] <-> D-alanine [periplasm]. D-alanine diffusion extracellular to periplasm, no gene assigned.
- D-alanine [periplasm] + H+ [periplasm] <-> D-alanine [cytosol] + H+ [cytosol]. D-Alanine Transport via Proton Symport, periplasmatic, no gene assigned.
- L-alanine [extracellular space] <-> L-alanine [periplasm]. L-alanine diffusion extracellular to periplasm, no gene assigned.
- L-alanine [periplasm] <-> L-alanine [cytosol]. Transport of Alanine via Pat4, periplasmatic, no gene assigned.
- L-alanine [periplasm] + H+ [periplasm] -> L-alanine [cytosol] + H+ [cytosol]. L-alanine transport in via proton symport, periplasmatic, no gene assigned.
- L-alanine [periplasm] + Sodium [periplasm] -> L-alanine [cytosol] + Sodium [cytosol]. Alanine-Sodium Symporter, periplasmatic, no gene assigned.
- Allantoin [extracellular space] <-> Allantoin [periplasm]. Allantoin diffusion extracellular to periplasm, no gene assigned.
- Allantoin [periplasm] + H+ [periplasm] <-> Allantoin [cytosol] + H+ [cytosol]. Allatoin transport in via proton symport, periplasmatic, no gene assigned.
- 7-Amino Nitrozepam [extracellular space] <-> 7-Amino Nitrozepam [periplasm]. 7-Amino Nitrozepam diffusion extracellular to periplasm, no gene assigned.
- 7-Amino Nitrozepam [periplasm] <-> 7-Amino Nitrozepam [cytosol]. 7-Amino Nitrozepam transport, reversible, hypothetical reaction, periplasmatic, no gene assigned.
- Arbutin [extracellular space] <-> Arbutin [periplasm]. Arbutin diffusion extracellular to periplasm, no gene assigned.
- Arbutin [periplasm] + Phosphoenolpyruvate [cytosol] -> Arbutin 6-phosphate [cytosol] + Pyruvate [cytosol]. arbutin transport via PEP:Pyr PTS, periplasmatic, no gene assigned.
- L-arginine [extracellular space] <-> L-arginine [periplasm]. L-arginine diffusion extracellular to periplasm, no gene assigned.
- L-arginine [periplasm] + H+ [periplasm] -> L-arginine [cytosol] + H+ [cytosol]. L arginine transport in via proton symport, periplasmatic, no gene assigned.
- L-arginine [periplasm] + Ornithine [cytosol] <-> L-arginine [cytosol] + Ornithine [periplasm]. Y+Lat2 Utilized Transport, periplasmatic, no gene assigned.
- ATP [cytosol] + H2O [cytosol] + Ornithine [periplasm] -> ADP [cytosol] + H+ [cytosol] + Ornithine [cytosol] + phosphate [cytosol]. ornithine transport via ABC system, periplasmatic (EC 3.6.3.21), no gene assigned.
- Ornithine [extracellular space] <-> Ornithine [periplasm]. Ornithine diffusion extracellular to periplasm, no gene assigned.
- L-aspartate [extracellular space] <-> L-aspartate [periplasm]. L-aspartate diffusion extracellular to periplasm, no gene assigned.
- L-aspartate [periplasm] + ATP [cytosol] + H2O [cytosol] -> ADP [cytosol] + L-aspartate [cytosol] + H+ [cytosol] + phosphate [cytosol]. L-aspartate transport via ABC system, periplasmatic (EC 3.6.3.21), no gene assigned.
- L-aspartate [periplasm] + H+ [periplasm] <-> L-aspartate [cytosol] + H+ [cytosol]. L-aspartate reversible transport via proton symport, periplasmatic, no gene assigned.
- L-aspartate [periplasm] + 2 H+ [periplasm] -> L-aspartate [cytosol] + 2 H+ [cytosol]. Aspartate transport via proton symport (2 H) irreversible, periplasmatic, no gene assigned.
- (R)-3-hydroxybutyrate [extracellular space] <-> (R)-3-hydroxybutyrate [periplasm]. (R)-3-hydroxybutyrate diffusion extracellular to periplasm, no gene assigned.
- (R)-3-hydroxybutyrate [periplasm] <-> (R)-3-hydroxybutyrate [cytosol]. Transport of (R)-3-hydroxybutanoate [extraorganism-cytosol](passive), periplasmatic, no gene assigned.
- butanesulfonate [extracellular space] <-> butanesulfonate [periplasm]. butanesulfonate diffusion extracellular to periplasm, no gene assigned.
- ATP [cytosol] + butanesulfonate [periplasm] + H2O [cytosol] -> ADP [cytosol] + butanesulfonate [cytosol] + H+ [cytosol] + phosphate [cytosol]. butanesulfonate transport via ABC system, periplasmatic, no gene assigned.
- Butyrate [extracellular space] <-> Butyrate [periplasm]. butyrate diffusion extracellular to periplasm, no gene assigned.
- Butyrate [periplasm] + H+ [periplasm] <-> Butyrate [cytosol] + H+ [cytosol]. Butyrate Transport via Proton Symport, Reversible, periplasmatic, no gene assigned.
- calcium(2+) [extracellular space] <-> calcium(2+) [periplasm]. calcium(2+) diffusion extracellular to periplasm (EC 3.6.3.8), no gene assigned.
- calcium(2+) [periplasm] + H+ [cytosol] -> calcium(2+) [cytosol] + H+ [periplasm]. Calcium transport via proton antiport, irreversible, periplasmatic, no gene assigned.
- Cob(I)alamin [extracellular space] <-> Cob(I)alamin [periplasm]. Cob(I)alamin diffusion extracellular to periplasm, no gene assigned.
- ATP [cytosol] + Cob(I)alamin [periplasm] + H2O [cytosol] -> ADP [cytosol] + Cob(I)alamin [cytosol] + H+ [cytosol] + phosphate [cytosol]. Cob(1)alamin transport via ABC system, periplasmatic (EC 3.6.3.33), no gene assigned.
- Cob(II)alamin [extracellular space] <-> Cob(II)alamin [periplasm]. Cob(II)alamin diffusion extracellular to periplasm, no gene assigned.
- ATP [cytosol] + Cob(II)alamin [periplasm] + H2O [cytosol] -> ADP [cytosol] + Cob(II)alamin [cytosol] + H+ [cytosol] + phosphate [cytosol]. Cob(II)alamin transport via ABC system, periplasmatic, no gene assigned.
- ATP [cytosol] + Cadmium [cytosol] + H2O [cytosol] -> ADP [cytosol] + Cadmium [periplasm] + H+ [cytosol] + phosphate [cytosol]. cadmium transport out via ABC system, periplasmatic, no gene assigned.
- Cadmium [cytosol] + H+ [periplasm] + potassium [periplasm] <-> Cadmium [periplasm] + H+ [cytosol] + potassium [cytosol]. cadmium transport out via antiport, reversible, periplasmatic, no gene assigned.
- Cadmium [extracellular space] <-> Cadmium [periplasm]. Cadmium diffusion extracellular to periplasm, no gene assigned.
- potassium [periplasm] <-> potassium [cytosol]. potassium transport via uniport reversible (facilitated diffusion), periplasmatic, no gene assigned.
- H+ [periplasm] + potassium [cytosol] -> H+ [cytosol] + potassium [periplasm]. potassium proton antiporter irreversible, periplasmatic, no gene assigned.
- potassium [extracellular space] <-> potassium [periplasm]. potassium diffusion extracellular to periplasm, no gene assigned.
- H+ [periplasm] + potassium [periplasm] + Zinc [cytosol] <-> H+ [cytosol] + potassium [cytosol] + Zinc [periplasm]. ZN2t4, periplasmatic, no gene assigned.
- Zinc [extracellular space] <-> Zinc [periplasm]. Zinc diffusion extracellular to periplasm, no gene assigned.
- ATP [cytosol] + H2O [cytosol] + Zinc [periplasm] -> ADP [cytosol] + H+ [cytosol] + phosphate [cytosol] + Zinc [cytosol]. zinc transport via ABC system, periplasmatic (EC 3.6.3.5), no gene assigned.
- L-cysteinylglycine [extracellular space] <-> L-cysteinylglycine [periplasm]. L-cysteinylglycine diffusion extracellular to periplasm, no gene assigned.
- ATP [cytosol] + L-cysteinylglycine [periplasm] + H2O [cytosol] -> ADP [cytosol] + L-cysteinylglycine [cytosol] + H+ [cytosol] + phosphate [cytosol]. L-cysteinylglycine transport via ABC system, periplasmatic, no gene assigned.
- Chloramphenicol [extracellular space] <-> Chloramphenicol [periplasm]. Chloramphenicol diffusion extracellular to periplasm, no gene assigned.
- Chloramphenicol [periplasm] <-> Chloramphenicol [cytosol]. Chloramphenicol transport, reversible, hypothetical reaction, periplasmatic, no gene assigned.
- Choline [extracellular space] <-> Choline [periplasm]. Choline diffusion extracellular to periplasm, no gene assigned.
- Choline [periplasm] + H+ [periplasm] <-> Choline [cytosol] + H+ [cytosol]. choline transport via proton symport, reversible, periplasmatic, no gene assigned.
- Citrate [extracellular space] <-> Citrate [periplasm]. Citrate diffusion extracellular to periplasm, no gene assigned.
- ATP [cytosol] + 2 Citrate [periplasm] + Fe3+ [periplasm] + H2O [cytosol] -> ADP [cytosol] + 2 Citrate [cytosol] + Fe3+ [cytosol] + H+ [cytosol] + phosphate [cytosol]. iron (III) dicitrate transport via ABC system, periplasmatic, no gene assigned.
- Chloride [extracellular space] <-> Chloride [periplasm]. Chloride diffusion extracellular to periplasm, no gene assigned.
- Chloride [periplasm] <-> Chloride [cytosol]. Major Facilitator(MFS) TCDB:2.A.1.14.6, periplasmatic, no gene assigned.
- CO2 [extracellular space] <-> CO2 [periplasm]. carbon dioxide diffusion extracellular to periplasm, no gene assigned.
- CO2 [periplasm] <-> CO2 [cytosol]. CO2 Transporter via Diffusion, periplasmatic, no gene assigned.
- Co2+ [extracellular space] <-> Co2+ [periplasm]. Co2+ diffusion extracellular to periplasm, no gene assigned.
- Co2+ [cytosol] <-> Co2+ [periplasm]. cobalt transport in/out via permease (no H+), periplasmatic, no gene assigned.
- cytosine [extracellular space] <-> cytosine [periplasm]. cytosine diffusion extracellular to periplasm, no gene assigned.
- cytosine [periplasm] + H+ [periplasm] -> cytosine [cytosol] + H+ [cytosol]. cytosine transport in via proton symport, periplasmatic, no gene assigned.
- Cu2+ [extracellular space] <-> Cu2+ [periplasm]. Cu2+ diffusion extracellular to periplasm, no gene assigned.
- ATP [cytosol] + Cu2+ [periplasm] + H2O [cytosol] -> ADP [cytosol] + Cu2+ [cytosol] + H+ [cytosol] + phosphate [cytosol]. Copper transport via ABC system, periplasmatic, no gene assigned.
- ATP [cytosol] + Cu2+ [cytosol] + H2O [cytosol] -> ADP [cytosol] + Cu2+ [periplasm] + H+ [cytosol] + phosphate [cytosol]. Copper export via ATPase, periplasmatic, no gene assigned.
- Cyanate [extracellular space] <-> Cyanate [periplasm]. Cyanate diffusion extracellular to periplasm, no gene assigned.
- Cyanate [periplasm] + H+ [periplasm] -> Cyanate [cytosol] + H+ [cytosol]. Cyanate transport via proton symport, periplasmatic, no gene assigned.
- Clonazepam [extracellular space] <-> Clonazepam [periplasm]. Clonazepam diffusion extracellular to periplasm, no gene assigned.
- Clonazepam [periplasm] <-> Clonazepam [cytosol]. Clonazepam transport, reversible, hypothetical reaction, periplasmatic, no gene assigned.
- 2,3-dihydroxicinnamic acid [extracellular space] <-> 2,3-dihydroxicinnamic acid [periplasm]. 2,3-dihydroxicinnamic acid diffusion extracellular to periplasm, no gene assigned.
- 2,3-dihydroxicinnamic acid [periplasm] + H+ [periplasm] <-> 2,3-dihydroxicinnamic acid [cytosol] + H+ [cytosol]. 2,3-dihydroxicinnamic acid transport in via proton symport reversible, periplasmatic, no gene assigned.
- 3-(2,3-Dihydroxyphenyl)propanoate [extracellular space] <-> 3-(2,3-Dihydroxyphenyl)propanoate [periplasm]. 3-(2,3-Dihydroxyphenyl)propanoate diffusion extracellular to periplasm, no gene assigned.
- 3-(2,3-Dihydroxyphenyl)propanoate [periplasm] + H+ [periplasm] <-> 3-(2,3-Dihydroxyphenyl)propanoate [cytosol] + H+ [cytosol]. 3-(2,3-Dihydroxyphenyl)propanoate transport in via proton symport reversible, periplasmatic, no gene assigned.
- ethanesulfonate [extracellular space] <-> ethanesulfonate [periplasm]. ethanesulfonate diffusion extracellular to periplasm, no gene assigned.
- ATP [cytosol] + ethanesulfonate [periplasm] + H2O [cytosol] -> ADP [cytosol] + ethanesulfonate [cytosol] + H+ [cytosol] + phosphate [cytosol]. ethanesulfonate transport via ABC system, periplasmatic, no gene assigned.
- Ethanol [extracellular space] <-> Ethanol [periplasm]. ethanol diffusion extracellular to periplasm, no gene assigned.
- Ethanol [periplasm] + H+ [periplasm] <-> Ethanol [cytosol] + H+ [cytosol]. ethanol reversible transport via proton symport, periplasmatic, no gene assigned.
- Fe2+ [extracellular space] <-> Fe2+ [periplasm]. Fe2+ diffusion extracellular to periplasm, no gene assigned.
- ATP [cytosol] + Fe2+ [periplasm] + H2O [cytosol] -> ADP [cytosol] + Fe2+ [cytosol] + H+ [cytosol] + phosphate [cytosol]. iron (II) transport via ABC system, periplasmatic, no gene assigned.
- Fe3+ [extracellular space] <-> Fe3+ [periplasm]. Fe3+ diffusion extracellular to periplasm, no gene assigned.
- ATP [cytosol] + Fe3+ [periplasm] + H2O [cytosol] -> ADP [cytosol] + Fe3+ [cytosol] + H+ [cytosol] + phosphate [cytosol]. iron (III) transport via ABC system, periplasmatic (EC 3.6.3.30), no gene assigned.
- Ferrichrome [extracellular space] <-> Ferrichrome [periplasm]. Ferrichrome diffusion extracellular to periplasm, no gene assigned.
- ATP [cytosol] + Ferrichrome [periplasm] + H2O [cytosol] -> ADP [cytosol] + Ferrichrome [cytosol] + H+ [cytosol] + phosphate [cytosol]. Ferrichrome transport via ABC module, periplasmatic (EC 3.6.3.34), no gene assigned.
- D-Fructose [extracellular space] <-> D-Fructose [periplasm]. D-Fructose diffusion extracellular to periplasm, no gene assigned.
- D-Fructose [periplasm] + Phosphoenolpyruvate [cytosol] -> D-Fructose 1-phosphate [cytosol] + Pyruvate [cytosol]. D-fructose transport via PEP:Pyr PTS, periplasmatic, no gene assigned.
- Fumarate [extracellular space] <-> Fumarate [periplasm]. Fumarate diffusion extracellular to periplasm, no gene assigned.
- Fumarate [periplasm] + 2 H+ [periplasm] -> Fumarate [cytosol] + 2 H+ [cytosol]. Fumarate transport via proton symport (2 H), periplasmatic, no gene assigned.
- Fumarate [cytosol] <-> Fumarate [periplasm]. Fumarate transport via diffusion, periplasmatic, no gene assigned.
- D-Galactonate [extracellular space] <-> D-Galactonate [periplasm]. D-Galactonate diffusion extracellular to periplasm, no gene assigned.
- D-Galactonate [periplasm] + H+ [periplasm] <-> D-Galactonate [cytosol] + H+ [cytosol]. D-galactonate transport via proton symport, reversible, periplasmatic, no gene assigned.
- D-Galactarate [extracellular space] <-> D-Galactarate [periplasm]. D-Galactarate diffusion extracellular to periplasm, no gene assigned.
- D-Galactarate [periplasm] + H+ [periplasm] <-> D-Galactarate [cytosol] + H+ [cytosol]. galactarate transport in via proton symport, periplasmatic, no gene assigned.
- galactitol [extracellular space] <-> galactitol [periplasm]. galactitol diffusion extracellular to periplasm, no gene assigned.
- galactitol [periplasm] + Phosphoenolpyruvate [cytosol] -> Galactitol 1-phosphate [cytosol] + Pyruvate [cytosol]. Galactitol transport via PEP:Pyr PTS, periplasmatic, no gene assigned.
- D-Glucosamine [extracellular space] <-> D-Glucosamine [periplasm]. D-Glucosamine diffusion extracellular to periplasm, no gene assigned.
- D-Glucosamine [periplasm] + Phosphoenolpyruvate [cytosol] -> D-Glucosamine 6-phosphate [cytosol] + Pyruvate [cytosol]. D-glucosamine transport via PEP:Pyr PTS, periplasmatic, no gene assigned.
- glycolaldehyde [extracellular space] <-> glycolaldehyde [periplasm]. glycolaldehyde diffusion extracellular to periplasm, no gene assigned.
- glycolaldehyde [periplasm] <-> glycolaldehyde [cytosol]. Glycoaldehydye reversible transport, periplasmatic, no gene assigned.
- D-gluconate [extracellular space] <-> D-gluconate [periplasm]. D-gluconate diffusion extracellular to periplasm, no gene assigned.
- D-glucarate(2-) [extracellular space] <-> D-glucarate(2-) [periplasm]. D-glucarate(2-) diffusion extracellular to periplasm, no gene assigned.
- D-glucarate(2-) [periplasm] + H+ [periplasm] <-> D-glucarate(2-) [cytosol] + H+ [cytosol]. glucarate transport in via proton symport, periplasmatic, no gene assigned.
- D-glucose [extracellular space] <-> D-glucose [periplasm]. D-glucose diffusion extracellular to periplasm, no gene assigned.
- D-glucose [periplasm] + Phosphoenolpyruvate [cytosol] -> D-Glucose 6-phosphate [cytosol] + Pyruvate [cytosol]. D-glucose transport via PEP:Pyr PTS, periplasmatic, no gene assigned.
- L-glutamate [extracellular space] <-> L-glutamate [periplasm]. L-glutamate diffusion extracellular to periplasm, no gene assigned.
- ATP [cytosol] + L-glutamate [periplasm] + H2O [cytosol] -> ADP [cytosol] + L-glutamate [cytosol] + H+ [cytosol] + phosphate [cytosol]. L-glutamate transport via ABC system, periplasmatic (EC 3.6.3.21), no gene assigned.
- L-glutamate [periplasm] + H+ [periplasm] <-> L-glutamate [cytosol] + H+ [cytosol]. L-glutamate transport via proton symport, reversible, periplasmatic, no gene assigned.
- L-glutamate [periplasm] + Sodium [periplasm] <-> L-glutamate [cytosol] + Sodium [cytosol]. Na+/glutamate symport (reversible), periplasmatic, no gene assigned.
- Glycyl-L-asparagine [extracellular space] <-> Glycyl-L-asparagine [periplasm]. Glycyl-L-asparagine diffusion extracellular to periplasm, no gene assigned.
- ATP [cytosol] + Glycyl-L-asparagine [periplasm] + H2O [cytosol] -> ADP [cytosol] + Glycyl-L-asparagine [cytosol] + H+ [cytosol] + phosphate [cytosol]. Glycyl-L-asparagine transport via ABC system, periplasmatic, no gene assigned.
- Glycyl-L-aspartate [extracellular space] <-> Glycyl-L-aspartate [periplasm]. Glycyl-L-aspartate diffusion extracellular to periplasm, no gene assigned.
- ATP [cytosol] + Glycyl-L-aspartate [periplasm] + H2O [cytosol] -> ADP [cytosol] + Glycyl-L-aspartate [cytosol] + H+ [cytosol] + phosphate [cytosol]. Glycyl-L-aspartate transport via ABC system, periplasmatic, no gene assigned.
- glycine betaine [extracellular space] <-> glycine betaine [periplasm]. glycine betaine diffusion extracellular to periplasm, no gene assigned.
- ATP [cytosol] + glycine betaine [periplasm] + H2O [cytosol] -> ADP [cytosol] + glycine betaine [cytosol] + H+ [cytosol] + phosphate [cytosol]. Glycine betaine transport via ABC system, periplasmatic, no gene assigned.
- glycine betaine [periplasm] + H+ [periplasm] <-> glycine betaine [cytosol] + H+ [cytosol]. Glycine betaine transport via proton symport, reversible, periplasmatic, no gene assigned.
- Gly-Cys [extracellular space] <-> Gly-Cys [periplasm]. Gly-Cys diffusion extracellular to periplasm, no gene assigned.
- ATP [cytosol] + Gly-Cys [periplasm] + H2O [cytosol] -> ADP [cytosol] + Gly-Cys [cytosol] + H+ [cytosol] + phosphate [cytosol]. Gly-Cys ABC transporter, periplasmatic, no gene assigned.
- Glycyl-L-glutamine [extracellular space] <-> Glycyl-L-glutamine [periplasm]. Glycyl-L-glutamine diffusion extracellular to periplasm, no gene assigned.
- ATP [cytosol] + Glycyl-L-glutamine [periplasm] + H2O [cytosol] -> ADP [cytosol] + Glycyl-L-glutamine [cytosol] + H+ [cytosol] + phosphate [cytosol]. Glycyl-L-glutamine transport via ABC system, periplasmatic, no gene assigned.
- Glycyl-L-glutamate [extracellular space] <-> Glycyl-L-glutamate [periplasm]. Glycyl-L-glutamate diffusion extracellular to periplasm, no gene assigned.
- ATP [cytosol] + Glycyl-L-glutamate [periplasm] + H2O [cytosol] -> ADP [cytosol] + Glycyl-L-glutamate [cytosol] + H+ [cytosol] + phosphate [cytosol]. Glycyl-L-glutamate transport via ABC system, periplasmatic, no gene assigned.
- Glycylleucine [extracellular space] <-> Glycylleucine [periplasm]. Glycylleucine diffusion extracellular to periplasm, no gene assigned.
- Glycylleucine [periplasm] + H+ [periplasm] -> Glycylleucine [cytosol] + H+ [cytosol]. Transport of Glycylleucine by the Apical Pept1 Amino Acid Transporters, periplasmatic, no gene assigned.
- Glycyl-L-methionine [extracellular space] <-> Glycyl-L-methionine [periplasm]. Glycyl-L-methionine diffusion extracellular to periplasm, no gene assigned.